SRR9222242.asm1 (Gibbons-Lab/2021_microbiome_course_data): Iron uptake and metabolism
Organism: an organism or community that the file does not name
8 reactions and 4 genes.
The model file names no subsystems; reactions are grouped by the subsystem or pathway that their identifiers have in BiGG, VMH, KEGG or MetaCyc, so a group may be only a fragment of its pathway.

reaction | equation | compartment | EC | gene rule | PMID
CMCBTFtpp: Carboxymycobactin secretion  to periplasm | Carboxymycobactin T (R=8 carbon, final carbon is carboxyl group) [cytosol] + H+ [periplasm] -> Carboxymycobactin T (R=8 carbon, final carbon is carboxyl group) [periplasm] + H+ [cytosol] | several | - | - | -
CMCBTFtex: Carboxymycobactin secretion  to extracellular | Carboxymycobactin T (R=8 carbon, final carbon is carboxyl group) [periplasm] + H+ [periplasm] -> Carboxymycobactin T (R=8 carbon, final carbon is carboxyl group) [extracellular space] + H+ [cytosol] | several | - | - | -
FE3DCIT2abcpp: Iron transport from ferric dicitrate via ABC system  periplasm | ATP [cytosol] + Fe(III)dicitrate [periplasm] + H2O [cytosol] -> ADP [cytosol] + Fe(III)dicitrate [cytosol] + H+ [cytosol] + Phosphate [cytosol] | several | - | k141_79_71 or (k141_104_5 and k141_104_6) | -
FE3DCITCH: Ferric dicitrate chelation | 2 Citrate + Iron (Fe3+) <-> Fe(III)dicitrate | cytosol | - | none (spontaneous) | -
FE3PYOVD2tonex: Ferrypioverdine  Pputida specific  Ton dependent transport | Ferrypyoverdine P putida KT2440 specific [extracellular space] + H+ [periplasm] -> Ferrypyoverdine P putida KT2440 specific [periplasm] + H+ [cytosol] | several | - | - | -
FE3PYOVDDR2: Ferrypyoverdine  dissociation reduction  Pputida specific | 2 Ferrypyoverdine P putida KT2440 specific + Reduced pyrroloquinoline-quinone <-> 2 Fe2+ + 2 H+ + Pyrroloquinoline-quinone + 2 Pyoverdine P putida specific | periplasm | - | - | -
PYOVD2tex: Pyoverdine export system | ATP [cytosol] + H2O [cytosol] + Pyoverdine P putida specific [periplasm] -> ADP [cytosol] + H+ [cytosol] + Phosphate [cytosol] + Pyoverdine P putida specific [extracellular space] | several | - | k141_112_39 | -
FE3PYOVDL2: Ferripyoverdine complex formation  P putida KT2440 specific | Iron (Fe3+) + Pyoverdine P putida specific <-> Ferrypyoverdine P putida KT2440 specific | extracellular space | - | none (spontaneous) | -